ubiquinol-8 biosynthesis (eukaryotic) in Paraclostridium bifermentans
Subsystem of 1490.0 (lanl/friendlyNets), a genome-scale metabolic model of Paraclostridium bifermentans. It holds 3 reactions.
The model file names no subsystems; reactions are grouped by the subsystem or pathway that their identifiers have in BiGG, VMH, KEGG or MetaCyc, so a group may be only a fragment of its pathway.

1. RXN-9277, EC 1.14.13.-
   NADPH + O2 + H+ + 3-Octaprenyl-4-hydroxybenzoate => 3,4-dihydroxy-5-all-trans-octaprenylbenzoate + H2O + NADP  (cytosol)

2. 3-octaprenyl-4,5-dihydroxybenzoate methyltransferase, EC 2.1.1.114
   S-Adenosyl-L-methionine + 3,4-dihydroxy-5-all-trans-octaprenylbenzoate => S-Adenosyl-homocysteine + H+ + 3-(3,7,11,15,19,23-octamethyltetracosa-2,6,10,14,18,22-hexaenyl) -4-hydroxy-5-methoxy-benzoic acid  (cytosol)

3. RXN-9283, EC 4.1.1.-
   3-(3,7,11,15,19,23-octamethyltetracosa-2,6,10,14,18,22-hexaenyl) -4-hydroxy-5-methoxy-benzoic acid + H+ => CO2 + 2-Octaprenyl-6-methoxyphenol  (cytosol)